Phenylobacterium-zucineum (paromita98/RECONSTRUCTION-OF-GENOME-SCALE-METABOLIC-MODEL): conversion of succinate to propanoate
Organism: Phenylobacterium zucineum
3 reactions and 5 genes.

- L-methylmalonyl-CoA ⇌ Succinyl-CoA in the cytosol. (R)-Methylmalonyl-CoA CoA-carbonylmutase (EC 5.4.99.2), encoded by NC_011144_1_1244945_1242816.
- Succinate + Propionyl-CoA ⇌ Succinyl-CoA + Propionate in the cytosol. Propanoyl-CoA: succinate CoA-transferase (EC 2.8.3.27), no gene assigned.
- H+ + L-methylmalonyl-CoA → CO2 + Propionyl-CoA in the cytosol. methylmalonyl-CoA carboxy-lyase (EC 4.1.1.9), encoded by NC_011144_1_1450231_1451730 or NC_011144_1_1760695_1761966 or NC_011144_1_3446773_3448362 or NC_011144_1_3477244_3473972.

Genes: NC_011144_1_1244945_1242816, NC_011144_1_1450231_1451730, NC_011144_1_1760695_1761966, NC_011144_1_3446773_3448362, NC_011144_1_3477244_3473972